Path2Models BMID000000142828: Glyoxylate and dicarboxylate metabolism
Organism: Propionibacterium acnes 266
16 reactions and 20 genes.
The model assigns no subsystems; reactions are grouped by the KEGG pathway of their KEGG reaction, so a group may be only a fragment of its pathway. Arrows are two-way because the pipeline did not curate directions.

1. isocitrate hydro-lyase (cis-aconitate-forming), EC 4.2.1.3
   H2O + cis-aconitate(3-) <=> isocitrate(3-)  (intracellular)
   Genes: PAZ_c11050

2. citrate hydro-lyase (cis-aconitate-forming), EC 4.2.1.3, 4.2.1.4
   H2O + cis-aconitate(3-) <=> citrate  (intracellular)
   Genes: PAZ_c11050

3. acetyl-CoA:oxaloacetate C-acetyltransferase (thioester-hydrolysing), EC 2.3.3.1, 2.3.3.3, 4.1.3.7
   H2O + acetyl-CoA(4-) + oxaloacetate <=> H(+) + CoA + citrate  (intracellular)
   Genes: PAZ_c14970 or PAZ_c23690 or PAZ_c19990

4. L-Glutamate:ammonia ligase (ADP-forming), EC 6.3.1.2
   H(+) + L-glutamine zwitterion + ADP + phosphate <=> NH4(+) + ATP + L-glutamate  (intracellular)
   Genes: PAZ_c07060 or PAZ_c07140

5. glycine synthase, EC 1.4.4.2, 1.8.1.4, 2.1.2.10
   glycine + (6S)-5,6,7,8-tetrahydrofolate + NAD(+) <=> NADH(2-) + CO(2) + NH4(+) + (6R)-5,10-methylenetetrahydrofolate  (intracellular)
   Genes: PAZ_c07920 or PAZ_c11320 or PAZ_c07930

6. 5,10-Methylenetetrahydrofolate:glycine hydroxymethyltransferase, EC 2.1.2.1
   (6R)-5,10-methylenetetrahydrofolate + H2O + glycine <=> L-serine + (6S)-5,6,7,8-tetrahydrofolate  (intracellular)
   Genes: PAZ_c03860 or PAZ_c07930

7. L-Serine:glyoxylate aminotransferase, EC 2.6.1.45
   L-serine + glyoxylate <=> glycine + 3-hydroxypyruvate  (intracellular)
   Genes: PAZ_c03860

8. 10-Formyltetrahydrofolate amidohydrolase, EC 3.5.1.10
   H2O + 10-formyltetrahydrofolate(2-) <=> H(+) + formate + (6S)-5,6,7,8-tetrahydrofolate  (intracellular)
   Genes: PAZ_c18120

9. (S)-malate:NAD+ oxidoreductase, EC 1.1.1.299, 1.1.1.37, 1.1.1.38
   H(+) + NADH(2-) + oxaloacetate <=> NAD(+) + (S)-malate  (intracellular)
   Genes: PAZ_c18140

10. ATP:(R)-glycerate 3-phosphotransferase, EC 2.7.1.31
   H(+) + 3-phospho-D-glycerate + ADP <=> D-glycerate + ATP  (intracellular)
   Genes: PAZ_c23980

11. (R)-Methylmalonyl-CoA CoA-carbonylmutase, EC 5.4.99.2
   succinyl-CoA(5-) <=> (R)-methylmalonyl-CoA(5-)  (intracellular)
   Genes: PAZ_c06330 or PAZ_c06340

12. Methylmalonyl-CoA epimerase, EC 5.1.99.1
   (R)-methylmalonyl-CoA(5-) <=> (S)-methylmalonyl-CoA(5-)  (intracellular)
   Genes: PAZ_c11530

13. Propanoyl-CoA:carbon-dioxide ligase (ADP-forming), EC 6.4.1.3
   H(+) + (S)-methylmalonyl-CoA(5-) + ADP + phosphate <=> ATP + bicarbonate + propionyl-CoA(4-)  (intracellular)
   Genes: PAZ_c17780

14. 4-hydroxy-2-oxoglutarate glyoxylate-lyase (pyruvate-forming), EC 4.1.1.3, 4.1.2.14, 4.1.3.16
   pyruvate + glyoxylate <=> 4-hydroxy-2-oxoglutarate(2-)  (intracellular)
   Genes: PAZ_c03880 or PAZ_c22130

15. hydrogen-peroxide:hydrogen-peroxide oxidoreductase, EC 1.11.1.21, 1.11.1.6
   2 H2O + dioxygen <=> 2 hydrogen peroxide  (intracellular)
   Genes: PAZ_c01050

16. (2S)-ethylmalonyl-CoA epimerase, EC 5.1.99.1
   (2S)-ethylmalonyl-CoA <=> (S)-ethylmalonyl-CoA  (intracellular)
   Genes: PAZ_c11530